Benzoate degradation in Escherichia coli EC1848
Subsystem of AGORA2 Escherichia coli EC1848, a genome-scale metabolic model of Escherichia coli EC1848, version 2.01. It holds 3 reactions and 2 genes.

1. 3-oxoadipyl-CoA thiolase, EC 2.3.1.174
   Coenzyme A + 3-Oxoadipyl-CoA => Acetyl-CoA + Succinyl-CoA  (cytosol)

2. 1,2-dihydrodihydroxybenzoate dehydrogenase, EC 1.3.1.25
   cis-1,2-dihydroxycyclohexa-3,5-diene-1-carboxylate + Nicotinamide adenine dinucleotide => Catechol + Carbon dioxide + proton + Nicotinamide adenine dinucleotide - reduced  (cytosol)
   Genes: WP_000347633.1

3. benzoylformate carboxy-lyase
   Benzoylformate + proton <=> Benzaldehyde + Carbon dioxide  (cytosol)
   Genes: BC05_RS13245

Genes: WP_000347633.1, BC05_RS13245